One subsystem of Model Exported from COBRA Toolbox (emilpaulitz/PCM), a genome-scale metabolic model of an organism or community that the file does not name: 55 reactions and 28 genes.

1. A-CoA carboxylase, EC 6.4.1.2
   Adenosine 5-triphosphate + [FA0705] CoA 2:0 [Acetyl coenzyme A] + Bicarbonate -> Adenosine 5-diphosphate + Orthophosphate + H+, proton + [FA0705] CoA 3:1;O2 [Malonyl-Coenzyme A]  (chloroplast)
   Genes: (accD_GeneID:32282139_acetyl and lcl_OU466860.2_prot_CAH2058855.1_881 and lcl_OU466862.2_prot_CAH2072677.1_2805 and lcl_OU466862.2_prot_CAH2072050.1_2189) or (accD_GeneID:32282139_acetyl and lcl_OU466860.2_prot_CAH2058855.1_881 and lcl_OU466862.2_prot_CAH2072615.1_2743 and lcl_OU466862.2_prot_CAH2072050.1_2189)
   KEGG R00742

2. enoyl-(acyl carrier protein) reductase, EC 1.3.1.9
   NADH + H+, proton + [FA0706] 4:1(2E)-acp [But-2-enoyl-(acyl-carrier-protein)] -> NAD+ + [FA0706] 4:0-acp [Butyryl-(acyl-carrier-protein)]  (chloroplast)
   Genes: lcl_OU466859.2_prot_CAH2052282.1_808
   KEGG R04429

3. ketoacyl-(ACP) synthase I, EC 2.3.1.41
   H+, proton + Malonyl-acyl-carrier-protein + [FA0706] 4:0-acp [Butyryl-(acyl-carrier-protein)] -> CO2, carbon dioxide + holo-[acyl-carrier-protein] + [FA0706] 6:1;O-acp [3-Oxohexanoyl-(acyl-carrier-protein)]  (chloroplast)
   Evidence: PMID 21081696
   KEGG R04952

4. malonyl-CoA:[acyl-carrier-protein] S-malonyltransferase, EC 2.3.1.39, 2.3.1.85, 2.3.1.86, 2.3.1.-
   [FA0705] CoA 3:1;O2 [Malonyl-Coenzyme A] + holo-[acyl-carrier-protein] <-> CoA + Malonyl-acyl-carrier-protein  (chloroplast)

5. ketoacyl-(ACP) synthase I, EC 2.3.1.41
   H+, proton + Malonyl-acyl-carrier-protein + [FA0706] 6:0-acp [Hexanoyl-(acyl-carrier-protein)] -> CO2, carbon dioxide + holo-[acyl-carrier-protein] + [FA0706] 8:1;O-acp [3-Oxooctanoyl-(acyl-carrier-protein)]  (chloroplast)
   Evidence: PMID 21081696
   KEGG R04957

6. Acyl-[acyl-carrier-protein]:malonyl-[acyl-carrier-protein] C-acyltransferase (decarboxylating), EC 2.3.1.41
   H+, proton + Malonyl-acyl-carrier-protein + Acetyl-[acyl-carrier protein] <-> CO2, carbon dioxide + holo-[acyl-carrier-protein] + [FA0706] 4:0-acp [Acetoacetyl-(acyl-carrier-protein)]  (chloroplast)
   Genes: lcl_OU466857.2_prot_CAH2036861.1_2397 or lcl_OU466861.1_prot_CAH2067326.1_2648

7. 3-oxoacyl-(acyl-carrier-protein) reductase, EC 1.1.1.100
   NADPH + H+, proton + [FA0706] 4:0-acp [Acetoacetyl-(acyl-carrier-protein)] -> NADP+ + [FA0706] 4:0;3OH-acp [(3R)-3-Hydroxybutanoyl-(acyl-carrier-protein)]  (chloroplast)
   Genes: TAV2_LOCUS9880 or lcl_OU466859.2_prot_CAH2051205.1_104 or lcl_OU466861.1_prot_CAH2064065.1_624
   KEGG R04533

8. 3-hydroxyacyl-(acyl-carrier-protein) dehydratase, EC 4.2.1.59
   [FA0706] 4:0;3OH-acp [(3R)-3-Hydroxybutanoyl-(acyl-carrier-protein)] -> H2O, water + [FA0706] 4:1(2E)-acp [But-2-enoyl-(acyl-carrier-protein)]  (chloroplast)
   Genes: TAV2_LOCUS21309 or lcl_OU466860.2_prot_CAH2061533.1_2667 or lcl_OU466862.2_prot_CAH2073295.1_3231
   Evidence: PMID 19101548
   KEGG R04428

9. acyl-ACP Thioesterase, EC 3.1.2.14
   H2O, water + [FA0706] 16:0-acp [Hexadecanoyl-[acyl-carrier-protein]] -> H+, proton + holo-[acyl-carrier-protein] + [FA0101] FA 16:0  (chloroplast)
   Genes: lcl_OU466857.2_prot_CAH2038564.1_3410 or lcl_OU466859.2_prot_CAH2052566.1_950
   Evidence: PMID 12061798
   KEGG R01706

10. enoyl-(acyl carrier protein) reductase, EC 1.3.1.9
   NADH + H+, proton + [FA0706] 6:1(2E)-acp [trans-Hex-2-enoyl-(acyl-carrier-protein)] -> NAD+ + [FA0706] 6:0-acp [Hexanoyl-(acyl-carrier-protein)]  (chloroplast)
   Genes: lcl_OU466859.2_prot_CAH2052282.1_808
   KEGG R04955

11. enoyl-(acyl carrier protein) reductase, EC 1.3.1.9
   NADH + H+, proton + [FA0706] 8:1(2E)-acp [trans-Oct-2-enoyl-(acyl-carrier-protein)] -> NAD+ + [FA0706] 8:0-acp [Octanoyl-(acyl-carrier-protein)]  (chloroplast)
   Genes: lcl_OU466859.2_prot_CAH2052282.1_808
   KEGG R04958

12. ketoacyl-(ACP) synthase I, EC 2.3.1.41
   H+, proton + Malonyl-acyl-carrier-protein + [FA0706] 8:0-acp [Octanoyl-(acyl-carrier-protein)] -> CO2, carbon dioxide + holo-[acyl-carrier-protein] + [FA0706] 10:1;O-acp [3-Oxodecanoyl-(acyl-carrier-protein)]  (chloroplast)
   Evidence: PMID 21081696
   KEGG R04960

13. decanoyl-[acyl-carrier protein] hydrolase, EC 3.1.2.21
   H2O, water + [FA0706] 10:0-acp [Decanoyl-(acyl-carrier-protein)] <-> H+, proton + holo-[acyl-carrier-protein] + Decanoic acid  (chloroplast)
   Genes: TAV2_LOCUS3435

14. enoyl-(acyl carrier protein) reductase, EC 1.3.1.9
   NADH + H+, proton + [FA0706] 10:1(2E)-acp [10:1(2E)-acp [trans-Dec-2-enoyl-(acyl-carrier-protein)]] -> NAD+ + [FA0706] 10:0-acp [Decanoyl-(acyl-carrier-protein)]  (chloroplast)
   Genes: lcl_OU466859.2_prot_CAH2052282.1_808
   KEGG R04961

15. ketoacyl-(ACP) synthase I, EC 2.3.1.41
   H+, proton + Malonyl-acyl-carrier-protein + [FA0706] 10:0-acp [Decanoyl-(acyl-carrier-protein)] -> CO2, carbon dioxide + holo-[acyl-carrier-protein] + [FA0706] 12:1;O-acp [3-Oxododecanoyl-(acyl-carrier-protein)]  (chloroplast)
   Evidence: PMID 21081696
   KEGG R04963

16. dodecanoyl-[acyl-carrier-protein] hydrolase, EC 3.1.2.21
   H2O, water + [FA0706] 12:0-acp [Lauroyl-(acyl-carrier-protein)] <-> H+, proton + holo-[acyl-carrier-protein] + Dodecanoic acid  (chloroplast)
   Genes: TAV2_LOCUS3435 or lcl_OU466859.2_prot_CAH2052566.1_950

17. enoyl-(acyl carrier protein) reductase, EC 1.3.1.9
   NADH + H+, proton + [FA0706] 12:1(2E)-acp [trans-Dodec-2-enoyl-(acyl-carrier-protein)] -> NAD+ + [FA0706] 12:0-acp [Lauroyl-(acyl-carrier-protein)]  (chloroplast)
   Genes: lcl_OU466859.2_prot_CAH2052282.1_808
   KEGG R04724

18. ketoacyl-(ACP) synthase I, EC 2.3.1.41
   H+, proton + Malonyl-acyl-carrier-protein + [FA0706] 12:0-acp [Lauroyl-(acyl-carrier-protein)] -> CO2, carbon dioxide + holo-[acyl-carrier-protein] + [FA0706] 14:1;O-acp [3-Oxotetradecanoyl-(acyl-carrier-protein)]  (chloroplast)
   Evidence: PMID 21081696
   KEGG R04726

19. octanoyl-[acyl-carrier protein] hydrolase, EC 3.1.2.21
   H2O, water + [FA0706] 8:0-acp [Octanoyl-(acyl-carrier-protein)] <-> holo-[acyl-carrier-protein] + Octanoic acid  (chloroplast)
   Genes: TAV2_LOCUS3435

20. 3-oxoacyl-(acyl-carrier-protein) reductase, EC 1.1.1.100
   NADPH + H+, proton + [FA0706] 14:1;O-acp [3-Oxotetradecanoyl-(acyl-carrier-protein)] -> NADP+ + [FA0706] 14:0;O-acp [(3R)-3-Hydroxytetradecanoyl-(acyl-carrier-protein)]  (chloroplast)
   Genes: TAV2_LOCUS9880 or lcl_OU466859.2_prot_CAH2051205.1_104 or lcl_OU466861.1_prot_CAH2064065.1_624
   KEGG R04566

21. 3-hydroxyacyl-(acyl-carrier-protein) dehydratase, EC 4.2.1.59
   [FA0706] 14:0;O-acp [(3R)-3-Hydroxytetradecanoyl-(acyl-carrier-protein)] -> H2O, water + [FA0706] 14:1(2E)-acp [trans-Tetradec-2-enoyl-(acyl-carrier-protein)]  (chloroplast)
   Genes: TAV2_LOCUS21309 or lcl_OU466860.2_prot_CAH2061533.1_2667 or lcl_OU466862.2_prot_CAH2073295.1_3231
   Evidence: PMID 19101548
   KEGG R04568

22. acyl-ACP Thioesterase, EC 3.1.2.14
   H2O, water + [FA0706] 18:0-acp [Stearoyl-(acyl-carrier-protein)] -> H+, proton + holo-[acyl-carrier-protein] + [FA0101] FA 18:0  (chloroplast)
   Genes: lcl_OU466857.2_prot_CAH2038564.1_3410 or lcl_OU466859.2_prot_CAH2052566.1_950
   Evidence: PMID 12061798
   KEGG R08163

23. enoyl-(acyl carrier protein) reductase, EC 1.3.1.9
   NADH + H+, proton + [FA0706] 14:1(2E)-acp [trans-Tetradec-2-enoyl-(acyl-carrier-protein)] -> NAD+ + [FA0706] 14:0-acp [Tetradecanoyl-(acyl-carrier-protein)]  (chloroplast)
   Genes: lcl_OU466859.2_prot_CAH2052282.1_808
   KEGG R04966

24. ketoacyl-(ACP) synthase I, EC 2.3.1.41
   H+, proton + Malonyl-acyl-carrier-protein + [FA0706] 14:0-acp [Tetradecanoyl-(acyl-carrier-protein)] -> CO2, carbon dioxide + holo-[acyl-carrier-protein] + [FA0706] 16:1;O-acp [3-Oxohexadecanoyl-(acyl-carrier-protein)]  (chloroplast)
   Evidence: PMID 21081696
   KEGG R04968

25. 3-oxoacyl-(acyl-carrier-protein) reductase, EC 1.1.1.100
   NADPH + H+, proton + [FA0706] 16:1;O-acp [3-Oxohexadecanoyl-(acyl-carrier-protein)] -> NADP+ + [FA0706] 16:0;O-acp [(3R)-3-Hydroxypalmitoyl-(acyl-carrier-protein)]  (chloroplast)
   Genes: TAV2_LOCUS9880 or lcl_OU466859.2_prot_CAH2051205.1_104 or lcl_OU466861.1_prot_CAH2064065.1_624
   KEGG R04543

26. 3-hydroxyacyl-(acyl-carrier-protein) dehydratase, EC 4.2.1.59
   [FA0706] 16:0;O-acp [(3R)-3-Hydroxypalmitoyl-(acyl-carrier-protein)] -> H2O, water + [FA0706] 16:1(2E)-acp [trans-Hexadec-2-enoyl-(acyl-carrier-protein)]  (chloroplast)
   Genes: TAV2_LOCUS21309 or lcl_OU466860.2_prot_CAH2061533.1_2667 or lcl_OU466862.2_prot_CAH2073295.1_3231
   Evidence: PMID 19101548
   KEGG R04544

27. acyl-ACP Thioesterase, EC 3.1.2.14
   H2O, water + [FA0706] 18:1(9Z)-acp [Oleoyl-(acyl-carrier-protein)] -> H+, proton + holo-[acyl-carrier-protein] + [FA0101] FA 18:1(9Z)  (chloroplast)
   Genes: lcl_OU466857.2_prot_CAH2038564.1_3410 or lcl_OU466859.2_prot_CAH2052566.1_950
   Evidence: PMID 12061798
   KEGG R02814

28. enoyl-(acyl carrier protein) reductase, EC 1.3.1.9
   NADH + H+, proton + [FA0706] 16:1(2E)-acp [trans-Hexadec-2-enoyl-(acyl-carrier-protein)] -> NAD+ + [FA0706] 16:0-acp [Hexadecanoyl-[acyl-carrier-protein]]  (chloroplast)
   Genes: lcl_OU466859.2_prot_CAH2052282.1_808
   KEGG R04969

29. ketoacyl-(ACP) synthase II, EC 2.3.1.179
   H+, proton + Malonyl-acyl-carrier-protein + [FA0706] 16:0-acp [Hexadecanoyl-[acyl-carrier-protein]] -> CO2, carbon dioxide + holo-[acyl-carrier-protein] + [FA0706] 18:1;O-acp [3-Oxostearoyl-(acyl-carrier-protein)]  (chloroplast)
   Genes: lcl_OU466857.2_prot_CAH2036861.1_2397 or lcl_OU466861.1_prot_CAH2067326.1_2648
   KEGG R07762

30. 3-oxoacyl-(acyl-carrier-protein) reductase, EC 1.1.1.100
   NADPH + H+, proton + [FA0706] 18:1;O-acp [3-Oxostearoyl-(acyl-carrier-protein)] -> NADP+ + [FA0706] 18:0;O-acp [(R)-3-Hydroxyoctadecanoyl-(acyl-carrier-protein)]  (chloroplast)
   Genes: TAV2_LOCUS9880 or lcl_OU466859.2_prot_CAH2051205.1_104 or lcl_OU466861.1_prot_CAH2064065.1_624
   KEGG R07763

31. 3-hydroxyacyl-(acyl-carrier-protein) dehydratase, EC 4.2.1.59
   [FA0706] 18:0;O-acp [(R)-3-Hydroxyoctadecanoyl-(acyl-carrier-protein)] -> H2O, water + [FA0706] 18:1(2E)-acp [trans-Octadec-2-enoyl-(acyl-carrier-protein)]  (chloroplast)
   Genes: TAV2_LOCUS21309 or lcl_OU466860.2_prot_CAH2061533.1_2667 or lcl_OU466862.2_prot_CAH2073295.1_3231
   Evidence: PMID 19101548
   KEGG R10208

32. hexadecanoyl-[acyl-carrier protein],reduced-ferredoxin:oxygen oxidoreductase (9,10 cis-dehydrogenating), EC 1.14.19.2
   O2, oxygen + 2 H+, proton + 2 Reduced ferredoxin + [FA0706] 16:0-acp [Hexadecanoyl-[acyl-carrier-protein]] <-> 2 H2O, water + 2 Oxidized ferredoxin + Hexadecenoyl-[acyl-carrier protein]  (chloroplast)
   Genes: TAV2_LOCUS13749 or TAV2_LOCUS19258 or TAV2_LOCUS19264 or lcl_OU466859.2_prot_CAH2055281.1_2959 or lcl_OU466860.2_prot_CAH2058141.1_374 or lcl_OU466862.2_prot_CAH2072624.1_2752 or lcl_OU466862.2_prot_CAH2072625.1_2753

33. tetradecanoyl-[acyl-carrier protein] hydrolase, EC 3.1.2.14
   H2O, water + [FA0706] 14:0-acp [Tetradecanoyl-(acyl-carrier-protein)] -> holo-[acyl-carrier-protein] + Tetradecanoic acid  (chloroplast)
   Genes: lcl_OU466859.2_prot_CAH2052566.1_950
   Note: Imported from aragem model, gpr from Uniprot

34. hexadecenoyl-[acyl-carrier protein] hydrolase, EC 3.1.2.14
   H2O, water + Hexadecenoyl-[acyl-carrier protein] -> holo-[acyl-carrier-protein] + (9Z)-Hexadecenoic acid  (chloroplast)
   Genes: lcl_OU466859.2_prot_CAH2052566.1_950
   Note: Imported from aragem model, gpr from Uniprot

35. enoyl-(acyl carrier protein) reductase, EC 1.3.1.9
   NADH + H+, proton + [FA0706] 18:1(2E)-acp [trans-Octadec-2-enoyl-(acyl-carrier-protein)] -> NAD+ + [FA0706] 18:0-acp [Stearoyl-(acyl-carrier-protein)]  (chloroplast)
   Genes: lcl_OU466859.2_prot_CAH2052282.1_808
   KEGG R07765

36. stearoyl-(acyl-carrier-protein) 9-desaturase, EC 1.14.19.2
   O2, oxygen + 2 H+, proton + 2 Reduced ferredoxin + [FA0706] 18:0-acp [Stearoyl-(acyl-carrier-protein)] -> 2 H2O, water + 2 Oxidized ferredoxin + [FA0706] 18:1(9Z)-acp [Oleoyl-(acyl-carrier-protein)]  (chloroplast)
   Genes: TAV2_LOCUS13749 or TAV2_LOCUS19258 or TAV2_LOCUS19264 or lcl_OU466859.2_prot_CAH2055281.1_2959 or lcl_OU466860.2_prot_CAH2058141.1_374 or lcl_OU466862.2_prot_CAH2072624.1_2752 or lcl_OU466862.2_prot_CAH2072625.1_2753
   Evidence: PMID 17072561
   KEGG R03370

37. 3-oxoacyl-(acyl-carrier-protein) reductase, EC 1.1.1.100
   NADPH + H+, proton + [FA0706] 6:1;O-acp [3-Oxohexanoyl-(acyl-carrier-protein)] -> NADP+ + [FA0706] 6:0;O-acp [(R)-3-Hydroxyhexanoyl-(acyl-carrier-protein)]  (chloroplast)
   Genes: TAV2_LOCUS9880 or lcl_OU466859.2_prot_CAH2051205.1_104 or lcl_OU466861.1_prot_CAH2064065.1_624
   KEGG R04953

38. 3-hydroxyacyl-(acyl-carrier-protein) dehydratase, EC 4.2.1.59
   [FA0706] 6:0;O-acp [(R)-3-Hydroxyhexanoyl-(acyl-carrier-protein)] -> H2O, water + [FA0706] 6:1(2E)-acp [trans-Hex-2-enoyl-(acyl-carrier-protein)]  (chloroplast)
   Genes: TAV2_LOCUS21309 or lcl_OU466860.2_prot_CAH2061533.1_2667 or lcl_OU466862.2_prot_CAH2073295.1_3231
   Evidence: PMID 19101548
   KEGG R04954

39. 3-oxoacyl-(acyl-carrier-protein) reductase, EC 1.1.1.100
   NADPH + H+, proton + [FA0706] 8:1;O-acp [3-Oxooctanoyl-(acyl-carrier-protein)] -> NADP+ + [FA0706] 8:1;O-acp [(3R)-3-Hydroxyoctanoyl-(acyl-carrier-protein)]  (chloroplast)
   Genes: TAV2_LOCUS9880 or lcl_OU466859.2_prot_CAH2051205.1_104 or lcl_OU466861.1_prot_CAH2064065.1_624
   KEGG R04536

40. 3-hydroxyacyl-(acyl-carrier-protein) dehydratase, EC 4.2.1.59
   [FA0706] 8:1;O-acp [(3R)-3-Hydroxyoctanoyl-(acyl-carrier-protein)] -> H2O, water + [FA0706] 8:1(2E)-acp [trans-Oct-2-enoyl-(acyl-carrier-protein)]  (chloroplast)
   Genes: TAV2_LOCUS21309 or lcl_OU466860.2_prot_CAH2061533.1_2667 or lcl_OU466862.2_prot_CAH2073295.1_3231
   Evidence: PMID 19101548
   KEGG R04537

41. 3-oxoacyl-(acyl-carrier-protein) reductase, EC 1.1.1.100
   NADPH + H+, proton + [FA0706] 10:1;O-acp [3-Oxodecanoyl-(acyl-carrier-protein)] -> NADP+ + [FA0706] 10:0;O-acp [(R)-3-Hydroxydecanoyl-(acyl-carrier-protein)]  (chloroplast)
   Genes: TAV2_LOCUS9880 or lcl_OU466859.2_prot_CAH2051205.1_104 or lcl_OU466861.1_prot_CAH2064065.1_624
   KEGG R04534

42. 3-hydroxyacyl-(acyl-carrier-protein) dehydratase, EC 4.2.1.59
   [FA0706] 10:0;O-acp [(R)-3-Hydroxydecanoyl-(acyl-carrier-protein)] -> H2O, water + [FA0706] 10:1(2E)-acp [10:1(2E)-acp [trans-Dec-2-enoyl-(acyl-carrier-protein)]]  (chloroplast)
   Genes: TAV2_LOCUS21309 or lcl_OU466860.2_prot_CAH2061533.1_2667 or lcl_OU466862.2_prot_CAH2073295.1_3231
   Evidence: PMID 19101548
   KEGG R04535

43. 3-oxoacyl-(acyl-carrier-protein) reductase, EC 1.1.1.100
   NADPH + H+, proton + [FA0706] 12:1;O-acp [3-Oxododecanoyl-(acyl-carrier-protein)] -> NADP+ + [FA0706] 12:0;O-acp [(R)-3-Hydroxydodecanoyl-(acyl-carrier-protein)]  (chloroplast)
   Genes: TAV2_LOCUS9880 or lcl_OU466859.2_prot_CAH2051205.1_104 or lcl_OU466861.1_prot_CAH2064065.1_624
   KEGG R04964

44. 3-hydroxyacyl-(acyl-carrier-protein) dehydratase, EC 4.2.1.59
   [FA0706] 12:0;O-acp [(R)-3-Hydroxydodecanoyl-(acyl-carrier-protein)] -> H2O, water + [FA0706] 12:1(2E)-acp [trans-Dodec-2-enoyl-(acyl-carrier-protein)]  (chloroplast)
   Genes: TAV2_LOCUS21309 or lcl_OU466860.2_prot_CAH2061533.1_2667 or lcl_OU466862.2_prot_CAH2073295.1_3231
   Evidence: PMID 19101548
   KEGG R04965

45. ketoacyl-(ACP) synthase III, EC 2.3.1.180
   [FA0705] CoA 2:0 [Acetyl coenzyme A] + H+, proton + Malonyl-acyl-carrier-protein -> CoA + CO2, carbon dioxide + [FA0706] 4:0-acp [Acetoacetyl-(acyl-carrier-protein)]  (chloroplast)
   Genes: TAV2_LOCUS6144 or lcl_OU466858.1_prot_CAH2048045.1_2986
   Evidence: PMID 20547590
   KEGG R10707

46. acyl-[acyl-carrier-protein]:NAD+ oxidoreductase, EC 1.3.1.9
   NAD+ + Acyl-[acyl-carrier protein] <-> NADH + H+, proton + trans-2,3-Dehydroacyl-[acyl-carrier protein]  (chloroplast)
   Genes: lcl_OU466859.2_prot_CAH2052282.1_808

47. long chain fatty acyl-CoA synthetase, EC 6.2.1.3
   Adenosine 5-triphosphate [chloroplast] + CoA [chloroplast] + [FA0101] FA 16:0 [outerChloroplastEnvelopeMembrane] -> Diphosphate, Pyrophosphate [chloroplast] + Adenosine 5-monophosphate [chloroplast] + [FA0705] CoA 16:0 [Palmitoyl-CoA] [outerChloroplastEnvelopeMembrane]
   Genes: lcl_OU466859.2_prot_CAH2052536.1_935 or lcl_OU466861.1_prot_CAH2067744.1_2858
   KEGG R01280

48. long chain fatty acyl-CoA synthetase, EC 6.2.1.3
   Adenosine 5-triphosphate [chloroplast] + CoA [chloroplast] + [FA0101] FA 18:0 [outerChloroplastEnvelopeMembrane] -> Diphosphate, Pyrophosphate [chloroplast] + Adenosine 5-monophosphate [chloroplast] + [FA0705] CoA 18:0 [Stearoyl-CoA] [outerChloroplastEnvelopeMembrane]
   Genes: lcl_OU466859.2_prot_CAH2052536.1_935 or lcl_OU466861.1_prot_CAH2067744.1_2858
   KEGG R00390

49. long chain fatty acyl-CoA synthetase, EC 6.2.1.3
   Adenosine 5-triphosphate [chloroplast] + CoA [chloroplast] + [FA0101] FA 18:1(9Z) [outerChloroplastEnvelopeMembrane] -> Diphosphate, Pyrophosphate [chloroplast] + Adenosine 5-monophosphate [chloroplast] + [FA0705] CoA 18:1(9Z) [Oleoyl-CoA] [outerChloroplastEnvelopeMembrane]
   Genes: lcl_OU466859.2_prot_CAH2052536.1_935 or lcl_OU466861.1_prot_CAH2067744.1_2858
   KEGG R00390

50. long chain fatty acyl-CoA synthetase, EC 6.2.1.3
   Adenosine 5-triphosphate [chloroplast] + CoA [chloroplast] + [FA0101] FA 16:1(7Z) [chloroplastMembrane] -> Diphosphate, Pyrophosphate [chloroplast] + Adenosine 5-monophosphate [chloroplast] + [FA0705] CoA 16:1(7Z) [cis-hexadec-7-enoyl-CoA] [chloroplastMembrane]
   Genes: lcl_OU466859.2_prot_CAH2052536.1_935 or lcl_OU466861.1_prot_CAH2067744.1_2858
   KEGG R01280

51. long chain fatty acyl-CoA synthetase, EC 6.2.1.3
   Adenosine 5-triphosphate [chloroplast] + CoA [chloroplast] + [FA0101] FA 16:2(7Z,10Z) [chloroplastMembrane] -> Diphosphate, Pyrophosphate [chloroplast] + Adenosine 5-monophosphate [chloroplast] + [FA0705] CoA 16:2(7Z,10Z) [(7Z,10Z)-Hexadecadienoyl-CoA] [chloroplastMembrane]
   Genes: lcl_OU466859.2_prot_CAH2052536.1_935 or lcl_OU466861.1_prot_CAH2067744.1_2858
   KEGG R01280

52. long chain fatty acyl-CoA synthetase, EC 6.2.1.3
   Adenosine 5-triphosphate [chloroplast] + CoA [chloroplast] + [FA0101] FA 16:3(7Z,10Z,13Z) [chloroplastMembrane] -> Diphosphate, Pyrophosphate [chloroplast] + Adenosine 5-monophosphate [chloroplast] + [FA0705] CoA 16:3(7Z,10Z,13Z) [(7Z,10Z,13Z)-Hexadecatrienoyl-CoA] [chloroplastMembrane]
   Genes: lcl_OU466859.2_prot_CAH2052536.1_935 or lcl_OU466861.1_prot_CAH2067744.1_2858
   KEGG R01280

53. long chain fatty acyl-CoA synthetase, EC 6.2.1.3
   Adenosine 5-triphosphate [chloroplast] + CoA [chloroplast] + [FA0101] FA 18:2(9Z,12Z) [chloroplastMembrane] -> Diphosphate, Pyrophosphate [chloroplast] + Adenosine 5-monophosphate [chloroplast] + [FA0705] CoA 18:2(9Z,12Z) [Linoleoyl-CoA] [chloroplastMembrane]
   Genes: lcl_OU466859.2_prot_CAH2052536.1_935 or lcl_OU466861.1_prot_CAH2067744.1_2858
   KEGG R00390

54. long chain fatty acyl-CoA synthetase, EC 6.2.1.3
   Adenosine 5-triphosphate [chloroplast] + CoA [chloroplast] + [FA0101] FA 18:3(9Z,12Z,15Z) [chloroplastMembrane] -> Diphosphate, Pyrophosphate [chloroplast] + Adenosine 5-monophosphate [chloroplast] + [FA0705] CoA 18:3(9Z,12Z,15Z) [Linolenoyl-CoA] [chloroplastMembrane]
   Genes: lcl_OU466859.2_prot_CAH2052536.1_935 or lcl_OU466861.1_prot_CAH2067744.1_2858
   KEGG R00390

55. (3R)-3-hydroxyacyl-[acyl-carrier-protein]:NADP+ oxidoreductase, EC 1.1.1.100
   NADP+ + (3R)-3-Hydroxyacyl-[acyl-carrier protein] -> NADPH + H+, proton + 3-Oxoacyl-[acyl-carrier protein]  (chloroplast)
   Genes: TAV2_LOCUS9880
   Note: Imported from aragem model, gpr from Uniprot

Genes: accD_GeneID:32282139_acetyl, lcl_OU466860.2_prot_CAH2058855.1_881, lcl_OU466862.2_prot_CAH2072677.1_2805, lcl_OU466862.2_prot_CAH2072050.1_2189, lcl_OU466862.2_prot_CAH2072615.1_2743, lcl_OU466859.2_prot_CAH2052282.1_808, lcl_OU466857.2_prot_CAH2038564.1_3410, lcl_OU466859.2_prot_CAH2052566.1_950, TAV2_LOCUS21309, lcl_OU466860.2_prot_CAH2061533.1_2667, lcl_OU466862.2_prot_CAH2073295.1_3231, TAV2_LOCUS9880, lcl_OU466859.2_prot_CAH2051205.1_104, lcl_OU466861.1_prot_CAH2064065.1_624, lcl_OU466857.2_prot_CAH2036861.1_2397, lcl_OU466861.1_prot_CAH2067326.1_2648, TAV2_LOCUS6144, lcl_OU466858.1_prot_CAH2048045.1_2986, lcl_OU466859.2_prot_CAH2052536.1_935, lcl_OU466861.1_prot_CAH2067744.1_2858, TAV2_LOCUS13749, TAV2_LOCUS19258, TAV2_LOCUS19264, lcl_OU466859.2_prot_CAH2055281.1_2959, lcl_OU466860.2_prot_CAH2058141.1_374, lcl_OU466862.2_prot_CAH2072624.1_2752, lcl_OU466862.2_prot_CAH2072625.1_2753, TAV2_LOCUS3435

Subsystem: fatty acid synthesis